One subsystem of AGORA 1.03 Clostridium nexile DSM 1787, a genome-scale metabolic model of Clostridium nexile DSM 1787: 91 reactions and 6 genes.

1. 3-oxoacyl-[acyl-carrier-protein] synthase (n-C10:0), EC 2.3.1.86
   H+ + Malonyl-[acyl-carrier protein] + Octanoyl-ACP (n-C8:0ACP) -> 3-Oxodecanoyl-[acyl-carrier protein] + acyl carrier protein + CO2  (cytosol)
   Genes: 500632.7.peg.903 and 500632.7.peg.908

2. 3-oxoacyl-[acyl-carrier-protein] reductase (n-C10:0), EC 1.1.1.100, 2.3.1.-, 2.3.1.85
   3-Oxodecanoyl-[acyl-carrier protein] + H+ + NADPH <-> (R)-3-Hydroxydecanoyl-[acyl-carrier protein] + NADP+  (cytosol)
   Genes: 500632.7.peg.3308 or 500632.7.peg.907

3. 3-hydroxyacyl-[acyl-carrier-protein] dehydratase (n-C10:0), EC 2.3.1.-, 2.3.1.85, 2.3.1.86
   (R)-3-Hydroxydecanoyl-[acyl-carrier protein] -> H2O + trans-Dec-2-enoyl-[acyl-carrier protein]  (cytosol)
   Genes: 500632.7.peg.910

4. acyl-[acyl-carrier-protein] synthetase  (n-C12:0), EC 6.2.1.
   acyl carrier protein + ATP + laurate -> AMP + Dodecanoyl-ACP (n-C12:0ACP) + Diphosphate  (cytosol)

5. 3-oxoacyl-[acyl-carrier-protein] synthase (n-C14:0), EC 2.3.1.86
   Dodecanoyl-ACP (n-C12:0ACP) + H+ + Malonyl-[acyl-carrier protein] -> 3-Oxotetradecanoyl-[acyl-carrier protein] + acyl carrier protein + CO2  (cytosol)
   Genes: 500632.7.peg.903 and 500632.7.peg.908

6. 3-oxoacyl-[acyl-carrier-protein] reductase (n-C14:0), EC 1.1.1.100, 2.3.1.-, 2.3.1.85
   3-Oxotetradecanoyl-[acyl-carrier protein] + H+ + NADPH <-> (R)-3-Hydroxytetradecanoyl-[acyl-carrier protein] + NADP+  (cytosol)
   Genes: 500632.7.peg.3308 or 500632.7.peg.907

7. 3-hydroxyacyl-[acyl-carrier-protein] dehydratase (n-C14:0), EC 2.3.1.-, 2.3.1.85, 2.3.1.86
   (R)-3-Hydroxytetradecanoyl-[acyl-carrier protein] -> H2O + trans-Tetradec-2-enoyl-[acyl-carrier protein]  (cytosol)
   Genes: 500632.7.peg.910

8. 10-methyl-undecanoyl-ACPmalonyl-[acyl-carrier-protein] C-acyltransferase (decarboxylating)
   10-methyl-undecanoyl-ACP + H+ + Malonyl-[acyl-carrier protein] -> 12-methyl-3-oxo-tridecanoyl-ACP + acyl carrier protein + CO2  (cytosol)
   Genes: 500632.7.peg.903 and 500632.7.peg.908

9. 12-methyl-3-oxo-tridecanoyl-ACPNADP+ oxidoreductase
   12-methyl-3-oxo-tridecanoyl-ACP + H+ + NADPH <-> 12-methyl-3-hydroxy-tridecanoyl-ACP + NADP+  (cytosol)
   Genes: 500632.7.peg.3308 or 500632.7.peg.907

10. 12-methyl-3-hydroxy-tridecanoyl-ACP hydro-lyase
   12-methyl-3-hydroxy-tridecanoyl-ACP -> 12-methyl-trans-tridec-2-enoyl-ACP + H2O  (cytosol)
   Genes: 500632.7.peg.910

11. 10-methyl-dodecanoyl-ACPmalonyl-[acyl-carrier-protein] C-acyltransferase (decarboxylating)
   10-methyl-dodecanoyl-ACP + H+ + Malonyl-[acyl-carrier protein] -> 12-methyl-3-oxo-tetra-decanoyl-ACP + acyl carrier protein + CO2  (cytosol)
   Genes: 500632.7.peg.903 and 500632.7.peg.908

12. 12-methyl-3-oxo-tetra-decanoyl-ACPNADP+ oxidoreductase
   12-methyl-3-oxo-tetra-decanoyl-ACP + H+ + NADPH <-> 12-methyl-3-hydroxy-tetra-decanoyl-ACP + NADP+  (cytosol)
   Genes: 500632.7.peg.3308 or 500632.7.peg.907

13. 12-methyl-3-hydroxy-tetra-decanoyl-ACP hydro-lyase
   12-methyl-3-hydroxy-tetra-decanoyl-ACP -> 12-methyl-trans-tetra-dec-2-enoyl-ACP + H2O  (cytosol)
   Genes: 500632.7.peg.910

14. 11-methyl-dodecanoyl-ACPmalonyl-[acyl-carrier-protein] C-acyltransferase (decarboxylating)
   11-methyl-dodecanoyl-ACP + H+ + Malonyl-[acyl-carrier protein] -> 13-methyl-3-oxo-tetra-decanoyl-ACP + acyl carrier protein + CO2  (cytosol)
   Genes: 500632.7.peg.903 and 500632.7.peg.908

15. 13-methyl-3-oxo-tetra-decanoyl-ACPNADP+ oxidoreductase
   13-methyl-3-oxo-tetra-decanoyl-ACP + H+ + NADPH <-> 13-methyl-3-hydroxy-tetra-decanoyl-ACP + NADP+  (cytosol)
   Genes: 500632.7.peg.3308 or 500632.7.peg.907

16. 13-methyl-3-hydroxy-tetra-decanoyl-ACP hydro-lyase
   13-methyl-3-hydroxy-tetra-decanoyl-ACP -> 13-methyl-trans-tetra-dec-2-enoyl-ACP + H2O  (cytosol)
   Genes: 500632.7.peg.910

17. 3-oxoacyl-[acyl-carrier-protein] synthase (n-C12:0), EC 2.3.1.86
   Decanoyl-ACP (n-C10:0ACP) + H+ + Malonyl-[acyl-carrier protein] -> 3-Oxododecanoyl-[acyl-carrier protein] + acyl carrier protein + CO2  (cytosol)
   Genes: 500632.7.peg.903 and 500632.7.peg.908

18. 3-oxoacyl-[acyl-carrier-protein] reductase (n-C12:0), EC 1.1.1.100, 2.3.1.-, 2.3.1.85
   3-Oxododecanoyl-[acyl-carrier protein] + H+ + NADPH <-> (R)-3-Hydroxydodecanoyl-[acyl-carrier protein] + NADP+  (cytosol)
   Genes: 500632.7.peg.3308 or 500632.7.peg.907

19. 3-hydroxyacyl-[acyl-carrier-protein] dehydratase (n-C12:0), EC 2.3.1.-, 2.3.1.85, 2.3.1.86
   (R)-3-Hydroxydodecanoyl-[acyl-carrier protein] -> H2O + trans-Dodec-2-enoyl-[acyl-carrier protein]  (cytosol)
   Genes: 500632.7.peg.910

20. 12-methyl-tridecanoyl-ACPmalonyl-[acyl-carrier-protein] C-acyltransferase (decarboxylating)
   12-methyl-tridecanoyl-ACP + H+ + Malonyl-[acyl-carrier protein] -> 14-methyl-3-oxo-pentadecanoyl-ACP + acyl carrier protein + CO2  (cytosol)
   Genes: 500632.7.peg.903 and 500632.7.peg.908

21. 14-methyl-3-oxo-pentadecanoyl-ACPNADP+ oxidoreductase
   14-methyl-3-oxo-pentadecanoyl-ACP + H+ + NADPH <-> 14-methyl-3-hydroxy-pentadecanoyl-ACP + NADP+  (cytosol)
   Genes: 500632.7.peg.3308 or 500632.7.peg.907

22. 14-methyl-3-hydroxy-pentadecanoyl-ACP hydro-lyase
   14-methyl-3-hydroxy-pentadecanoyl-ACP -> 14-methyl-trans-pentadec-2-enoyl-ACP + H2O  (cytosol)
   Genes: 500632.7.peg.910

23. 12-methyl-tetra-decanoyl-ACPmalonyl-[acyl-carrier-protein] C-acyltransferase (decarboxylating)
   12-methyl-tetra-decanoyl-ACP + H+ + Malonyl-[acyl-carrier protein] -> 14-methyl-3-oxo-hexa-decanoyl-ACP + acyl carrier protein + CO2  (cytosol)
   Genes: 500632.7.peg.903 and 500632.7.peg.908

24. 14-methyl-3-oxo-hexa-decanoyl-ACPNADP+ oxidoreductase
   14-methyl-3-oxo-hexa-decanoyl-ACP + H+ + NADPH <-> 14-methyl-3-hydroxy-hexa-decanoyl-ACP + NADP+  (cytosol)
   Genes: 500632.7.peg.3308 or 500632.7.peg.907

25. 14-methyl-3-hydroxy-hexa-decanoyl-ACP hydro-lyase
   14-methyl-3-hydroxy-hexa-decanoyl-ACP -> 14-methyl-trans-hexa-dec-2-enoyl-ACP + H2O  (cytosol)
   Genes: 500632.7.peg.910

26. 13-methyl-tetra-decanoyl-ACPmalonyl-[acyl-carrier-protein] C-acyltransferase (decarboxylating)
   13-methyl-tetra-decanoyl-ACP + H+ + Malonyl-[acyl-carrier protein] -> 15-methyl-3-oxo-hexa-decanoyl-ACP + acyl carrier protein + CO2  (cytosol)
   Genes: 500632.7.peg.903 and 500632.7.peg.908

27. 15-methyl-3-oxo-hexa-decanoyl-ACPNADP+ oxidoreductase
   15-methyl-3-oxo-hexa-decanoyl-ACP + H+ + NADPH <-> 15-methyl-3-hydroxy-hexa-decanoyl-ACP + NADP+  (cytosol)
   Genes: 500632.7.peg.3308 or 500632.7.peg.907

28. 15-methyl-3-hydroxy-hexa-decanoyl-ACP hydro-lyase
   15-methyl-3-hydroxy-hexa-decanoyl-ACP -> 15-methyl-trans-hexa-dec-2-enoyl-ACP + H2O  (cytosol)
   Genes: 500632.7.peg.910

29. 3-oxoacyl-[acyl-carrier-protein] synthase (n-C16:0), EC 2.3.1.86
   H+ + Malonyl-[acyl-carrier protein] + Myristoyl-ACP (n-C14:0ACP) -> 3-Oxohexadecanoyl-[acyl-carrier protein] + acyl carrier protein + CO2  (cytosol)
   Genes: 500632.7.peg.903 and 500632.7.peg.908

30. 3-oxoacyl-[acyl-carrier-protein] reductase (n-C16:0), EC 1.1.1.100, 2.3.1.-, 2.3.1.85
   3-Oxohexadecanoyl-[acyl-carrier protein] + H+ + NADPH <-> R-3-hydroxypalmitoyl-[acyl-carrier protein] + NADP+  (cytosol)
   Genes: 500632.7.peg.3308 or 500632.7.peg.907

31. 3-hydroxyacyl-[acyl-carrier-protein] dehydratase (n-C16:0), EC 2.3.1.-, 2.3.1.85, 2.3.1.86
   R-3-hydroxypalmitoyl-[acyl-carrier protein] -> H2O + trans-Hexadec-2-enoyl-[acyl-carrier protein]  (cytosol)
   Genes: 500632.7.peg.910

32. 3-oxoacyl-[acyl-carrier-protein] synthase (n-C18:0), EC 2.3.1.41
   H+ + Malonyl-[acyl-carrier protein] + Palmitoyl-ACP (n-C16:0ACP) -> 3-Oxooctadecanoyl-[acyl-carrier protein] + acyl carrier protein + CO2  (cytosol)
   Genes: 500632.7.peg.903 and 500632.7.peg.908

33. 3-oxoacyl-[acyl-carrier-protein] reductase (n-C18:0), EC 1.1.1.100
   3-Oxooctadecanoyl-[acyl-carrier protein] + H+ + NADPH <-> (R)-3-Hydroxyoctadecanoyl-[acyl-carrier protein] + NADP+  (cytosol)
   Genes: 500632.7.peg.3308 or 500632.7.peg.907

34. 3-hydroxyacyl-[acyl-carrier-protein] dehydratase (n-C18:0), EC 2.3.1.-, 4.2.1.-, 4.2.1.61
   (R)-3-Hydroxyoctadecanoyl-[acyl-carrier protein] -> H2O + trans-octadec-2-enoyl-[acyl-carrier protein]  (cytosol)
   Genes: 500632.7.peg.910

35. 2-methylpropionyl-ACPmalonyl-[acyl-carrier-protein] C-acyltransferase (decarboxylating)
   2-methylpropionyl-ACP,isobutyryl-ACP + H+ + Malonyl-[acyl-carrier protein] -> 4-methyl-3-oxo-pentanoyl-ACP + acyl carrier protein + CO2  (cytosol)
   Genes: 500632.7.peg.903 and 500632.7.peg.908

36. 4-methyl-3-oxo-pentanoyl-ACPNADP+ oxidoreductase
   4-methyl-3-oxo-pentanoyl-ACP + H+ + NADPH <-> 4-methyl-3-hydroxy-pentanoyl-ACP + NADP+  (cytosol)
   Genes: 500632.7.peg.3308 or 500632.7.peg.907

37. 4-methyl-3-hydroxy-pentanoyl-ACP hydro-lyase
   4-methyl-3-hydroxy-pentanoyl-ACP -> 4-methyl-trans-pent-2-enoyl-ACP + H2O  (cytosol)
   Genes: 500632.7.peg.910

38. 3-methylbutanoyl-ACPmalonyl-[acyl-carrier-protein] C-acyltransferase (decarboxylating)
   3-methylbutanoyl-ACP,isovaleryl-ACP + H+ + Malonyl-[acyl-carrier protein] -> 5-methyl-3-oxo-hexanoyl-ACP + acyl carrier protein + CO2  (cytosol)
   Genes: 500632.7.peg.903 and 500632.7.peg.908

39. 5-methyl-3-oxo-hexanoyl-ACPNADP+ oxidoreductase
   5-methyl-3-oxo-hexanoyl-ACP + H+ + NADPH <-> 5-methyl-3-hydroxy-hexanoyl-ACP + NADP+  (cytosol)
   Genes: 500632.7.peg.3308 or 500632.7.peg.907

40. 5-methyl-3-hydroxy-hexanoyl-ACP hydro-lyase
   5-methyl-3-hydroxy-hexanoyl-ACP -> 5-methyl-trans-hex-2-enoyl-ACP + H2O  (cytosol)
   Genes: 500632.7.peg.910

41. 4-methyl-3-oxo-hexanoyl-ACPmalonyl-[acyl-carrier-protein] C-acyltransferase (decarboxylating)
   2-methylbutanoyl-ACP,2-methylbutyryl-ACP + H+ + Malonyl-[acyl-carrier protein] -> 4-methyl-3-oxo-hexanoyl-ACP + acyl carrier protein + CO2  (cytosol)
   Genes: 500632.7.peg.903 and 500632.7.peg.908

42. 4-methyl-3-oxo-hexanoyl-ACPNADP+ oxidoreductase
   4-methyl-3-oxo-hexanoyl-ACP + H+ + NADPH <-> 4-methyl-3-hydroxy-hexanoyl-ACP + NADP+  (cytosol)
   Genes: 500632.7.peg.3308 or 500632.7.peg.907

43. 4-methyl-3-hydroxy-hexanoyl-ACP hydro-lyase
   4-methyl-3-hydroxy-hexanoyl-ACP -> 4-methyl-trans-hex-2-enoyl-ACP + H2O  (cytosol)
   Genes: 500632.7.peg.910

44. 4-methyl-pentanoyl-ACPmalonyl-[acyl-carrier-protein] C-acyltransferase (decarboxylating)
   4-methyl-pentanoyl-ACP + H+ + Malonyl-[acyl-carrier protein] -> 6-methyl-3-oxo-heptanoyl-ACP + acyl carrier protein + CO2  (cytosol)
   Genes: 500632.7.peg.903 and 500632.7.peg.908

45. 6-methyl-3-oxo-heptanoyl-ACPNADP+ oxidoreductase
   6-methyl-3-oxo-heptanoyl-ACP + H+ + NADPH <-> 6-methyl-3-hydroxy-heptanoyl-ACP + NADP+  (cytosol)
   Genes: 500632.7.peg.3308 or 500632.7.peg.907

46. 6-methyl-3-hydroxy-heptanoyl-ACP hydro-lyase
   6-methyl-3-hydroxy-heptanoyl-ACP -> 6-methyl-trans-hept-2-enoyl-ACP + H2O  (cytosol)
   Genes: 500632.7.peg.910

47. 4-methyl-hexanoyl-ACPmalonyl-[acyl-carrier-protein] C-acyltransferase (decarboxylating)
   4-methyl-hexanoyl-ACP + H+ + Malonyl-[acyl-carrier protein] -> 6-methyl-3-oxo-octanoyl-ACP + acyl carrier protein + CO2  (cytosol)
   Genes: 500632.7.peg.903 and 500632.7.peg.908

48. 6-methyl-3-oxo-octanoyl-ACPNADP+ oxidoreductase
   6-methyl-3-oxo-octanoyl-ACP + H+ + NADPH <-> 6-methyl-3-hydroxy-octanoyl-ACP + NADP+  (cytosol)
   Genes: 500632.7.peg.3308 or 500632.7.peg.907

49. 6-methyl-3-hydroxy-octanoyl-ACP hydro-lyase
   6-methyl-3-hydroxy-octanoyl-ACP -> 6-methyl-trans-oct-2-enoyl-ACP + H2O  (cytosol)
   Genes: 500632.7.peg.910

50. 5-methyl-hexanoyl-ACPmalonyl-[acyl-carrier-protein] C-acyltransferase (decarboxylating)
   5-methyl-hexanoyl-ACP + H+ + Malonyl-[acyl-carrier protein] -> 7-methyl-3-oxo-octanoyl-ACP + acyl carrier protein + CO2  (cytosol)
   Genes: 500632.7.peg.903 and 500632.7.peg.908

51. 7-methyl-3-oxo-octanoyl-ACPNADP+ oxidoreductase
   7-methyl-3-oxo-octanoyl-ACP + H+ + NADPH <-> 7-methyl-3-hydroxy-octanoyl-ACP + NADP+  (cytosol)
   Genes: 500632.7.peg.3308 or 500632.7.peg.907

52. 7-methyl-3-hydroxy-octanoyl-ACP hydro-lyase
   7-methyl-3-hydroxy-octanoyl-ACP -> 7-methyl-trans-oct-2-enoyl-ACP + H2O  (cytosol)
   Genes: 500632.7.peg.910

53. 3-oxoacyl-[acyl-carrier-protein] synthase (n-C6:0), EC 2.3.1.86
   Butyryl-ACP (n-C4:0ACP) + H+ + Malonyl-[acyl-carrier protein] -> 3-Oxohexanoyl-[acyl-carrier protein] + acyl carrier protein + CO2  (cytosol)
   Genes: 500632.7.peg.903 and 500632.7.peg.908

54. 3-oxoacyl-[acyl-carrier-protein] reductase (n-C6:0), EC 1.1.1.100, 2.3.1.-, 2.3.1.85
   3-Oxohexanoyl-[acyl-carrier protein] + H+ + NADPH <-> (R)-3-Hydroxyhexanoyl-[acyl-carrier protein] + NADP+  (cytosol)
   Genes: 500632.7.peg.3308 or 500632.7.peg.907

55. 3-hydroxyacyl-[acyl-carrier-protein] dehydratase (n-C6:0), EC 2.3.1.-, 2.3.1.85, 2.3.1.86
   (R)-3-Hydroxyhexanoyl-[acyl-carrier protein] -> H2O + trans-Hex-2-enoyl-[acyl-carrier protein]  (cytosol)
   Genes: 500632.7.peg.910

56. 6-methyl-heptanoyl-ACPmalonyl-[acyl-carrier-protein] C-acyltransferase (decarboxylating)
   6-methyl-heptanoyl-ACP + H+ + Malonyl-[acyl-carrier protein] -> 8-methyl-3-oxo-nonanoyl-ACP + acyl carrier protein + CO2  (cytosol)
   Genes: 500632.7.peg.903 and 500632.7.peg.908

57. 8-methyl-3-oxo-nonanoyl-ACPNADP+ oxidoreductase
   8-methyl-3-oxo-nonanoyl-ACP + H+ + NADPH <-> 8-methyl-3-hydroxy-nonanoyl-ACP + NADP+  (cytosol)
   Genes: 500632.7.peg.3308 or 500632.7.peg.907

58. 8-methyl-3-hydroxy-nonanoyl-ACP hydro-lyase
   8-methyl-3-hydroxy-nonanoyl-ACP -> 8-methyl-trans-non-2-enoyl-ACP + H2O  (cytosol)
   Genes: 500632.7.peg.910

59. 6-methyl-octanoyl-ACPmalonyl-[acyl-carrier-protein] C-acyltransferase (decarboxylating)
   6-methyl-octanoyl-ACP + H+ + Malonyl-[acyl-carrier protein] -> 8-methyl-3-oxo-decanoyl-ACP + acyl carrier protein + CO2  (cytosol)
   Genes: 500632.7.peg.903 and 500632.7.peg.908

60. 8-methyl-3-oxo-decanoyl-ACPNADP+ oxidoreductase
   8-methyl-3-oxo-decanoyl-ACP + H+ + NADPH <-> 8-methyl-3-hydroxy-decanoyl-ACP + NADP+  (cytosol)
   Genes: 500632.7.peg.3308 or 500632.7.peg.907

61. 8-methyl-3-hydroxy-decanoyl-ACP hydro-lyase
   8-methyl-3-hydroxy-decanoyl-ACP -> 8-methyl-trans-dec-2-enoyl-ACP + H2O  (cytosol)
   Genes: 500632.7.peg.910

62. 7-methyl-octanoyl-ACPmalonyl-[acyl-carrier-protein] C-acyltransferase (decarboxylating)
   7-methyl-octanoyl-ACP + H+ + Malonyl-[acyl-carrier protein] -> 9-methyl-3-oxo-decanoyl-ACP + acyl carrier protein + CO2  (cytosol)
   Genes: 500632.7.peg.903 and 500632.7.peg.908

63. 9-methyl-3-oxo-decanoyl-ACPNADP+ oxidoreductase
   9-methyl-3-oxo-decanoyl-ACP + H+ + NADPH <-> 9-methyl-3-hydroxy-decanoyl-ACP + NADP+  (cytosol)
   Genes: 500632.7.peg.3308 or 500632.7.peg.907

64. 9-methyl-3-hydroxy-decanoyl-ACP hydro-lyase
   9-methyl-3-hydroxy-decanoyl-ACP -> 9-methyl-trans-dec-2-enoyl-ACP + H2O  (cytosol)
   Genes: 500632.7.peg.910

65. 3-oxoacyl-[acyl-carrier-protein] synthase (n-C8:0), EC 2.3.1.86
   H+ + Hexanoyl-ACP (n-C6:0ACP) + Malonyl-[acyl-carrier protein] -> 3-Oxooctanoyl-[acyl-carrier protein] + acyl carrier protein + CO2  (cytosol)
   Genes: 500632.7.peg.903 and 500632.7.peg.908

66. 3-oxoacyl-[acyl-carrier-protein] reductase (n-C8:0), EC 1.1.1.100, 2.3.1.-, 2.3.1.85
   3-Oxooctanoyl-[acyl-carrier protein] + H+ + NADPH <-> (R)-3-Hydroxyoctanoyl-[acyl-carrier protein] + NADP+  (cytosol)
   Genes: 500632.7.peg.3308 or 500632.7.peg.907

67. 3-hydroxyacyl-[acyl-carrier-protein] dehydratase (n-C8:0), EC 2.3.1.-, 2.3.1.85, 2.3.1.86
   (R)-3-Hydroxyoctanoyl-[acyl-carrier protein] -> H2O + trans-Oct-2-enoyl-[acyl-carrier protein]  (cytosol)
   Genes: 500632.7.peg.910

68. 8-methyl-decanoyl-ACPmalonyl-[acyl-carrier-protein] C-acyltransferase (decarboxylating)
   8-methyl-decanoyl-ACP + H+ + Malonyl-[acyl-carrier protein] -> 10-methyl-3-oxo-dodecanoyl-ACP + acyl carrier protein + CO2  (cytosol)
   Genes: 500632.7.peg.903 and 500632.7.peg.908

69. 10-methyl-3-oxo-dodecanoyl-ACPNADP+ oxidoreductase
   10-methyl-3-oxo-dodecanoyl-ACP + H+ + NADPH <-> 10-methyl-3-hydroxy-dodecanoyl-ACP + NADP+  (cytosol)
   Genes: 500632.7.peg.3308 or 500632.7.peg.907

70. 10-methyl-3-hydroxy-dodecanoyl-ACP hydro-lyase
   10-methyl-3-hydroxy-dodecanoyl-ACP -> 10-methyl-trans-dodec-2-enoyl-ACP + H2O  (cytosol)
   Genes: 500632.7.peg.910

71. 8-methyl-nonanoyl-ACPmalonyl-[acyl-carrier-protein] C-acyltransferase (decarboxylating)
   8-methyl-nonanoyl-ACP + H+ + Malonyl-[acyl-carrier protein] -> 10-methyl-3-oxo-undecanoyl-ACP + acyl carrier protein + CO2  (cytosol)
   Genes: 500632.7.peg.903 and 500632.7.peg.908

72. 10-methyl-3-oxo-undecanoyl-ACPNADP+ oxidoreductase
   10-methyl-3-oxo-undecanoyl-ACP + H+ + NADPH <-> 10-methyl-3-hydroxy-undecanoyl-ACP + NADP+  (cytosol)
   Genes: 500632.7.peg.3308 or 500632.7.peg.907

73. 10-methyl-3-hydroxy-undecanoyl-ACP hydro-lyase
   10-methyl-3-hydroxy-undecanoyl-ACP -> 10-methyl-trans-undec-2-enoyl-ACP + H2O  (cytosol)
   Genes: 500632.7.peg.910

74. 9-methyl-decanoyl-ACPmalonyl-[acyl-carrier-protein] C-acyltransferase (decarboxylating)
   9-methyl-decanoyl-ACP + H+ + Malonyl-[acyl-carrier protein] -> 11-methyl-3-oxo-dodecanoyl-ACP + acyl carrier protein + CO2  (cytosol)
   Genes: 500632.7.peg.903 and 500632.7.peg.908

75. 11-methyl-3-oxo-dodecanoyl-ACPNADP+ oxidoreductase
   11-methyl-3-oxo-dodecanoyl-ACP + H+ + NADPH <-> 11-methyl-3-hydroxy-dodecanoyl-ACP + NADP+  (cytosol)
   Genes: 500632.7.peg.3308 or 500632.7.peg.907

76. 11-methyl-3-hydroxy-dodecanoyl-ACP hydro-lyase
   11-methyl-3-hydroxy-dodecanoyl-ACP -> 11-methyl-trans-dodec-2-enoyl-ACP + H2O  (cytosol)
   Genes: 500632.7.peg.910

77. fatty-acid--CoA ligase (tetradecanoate)
   ATP + CoA + tetradecanoate (n-C14:0) <-> AMP + Diphosphate + Tetradecanoyl-CoA (n-C14:0CoA)  (cytosol)
   Genes: 500632.7.peg.3715

78. fatty-acid--CoA ligase (hexadecanoate), EC 6.2.1.3
   ATP + CoA + Hexadecanoate (n-C16:0) <-> AMP + Palmitoyl-CoA (n-C16:0CoA) + Diphosphate  (cytosol)
   Genes: 500632.7.peg.3715

79. Fatty-Acid- Coenzyme A Ligase (Hexadecenoate)
   ATP + CoA + Hexadecenoate (n-C16:1) <-> AMP + Hexadecenoyl-CoA (n-C16:1CoA) + Diphosphate  (cytosol)
   Genes: 500632.7.peg.3715

80. fatty-acid--CoA ligase (octadecanoate), EC 6.2.1.3
   ATP + CoA + octadecanoate (n-C18:0) <-> AMP + Diphosphate + Stearoyl-CoA (n-C18:0CoA)  (cytosol)
   Genes: 500632.7.peg.3715

81. fatty-acid--CoA ligase (octadecenoate)
   ATP + CoA + octadecenoate (n-C18:1) <-> AMP + Octadecenoyl-CoA (n-C18:1CoA) + Diphosphate  (cytosol)
   Genes: 500632.7.peg.3715

82. fatty-acid--CoA ligase (ANTEISO15)
   ATP + CoA + Fatty acid (Anteiso-C15:0) <-> fa4coa,Anteiso-C15:0 CoA Anteisopentadecanoyl-CoA + AMP + Diphosphate  (cytosol)
   Genes: 500632.7.peg.3715

83. fatty-acid--CoA ligase (ANTEISO17)
   ATP + CoA + Fatty acid (Anteiso-C17:0) <-> fa12coa,Anteiso-C17:0 CoA Anteisoheptadecanoyl-CoA + AMP + Diphosphate  (cytosol)
   Genes: 500632.7.peg.3715

84. fatty-acid--CoA ligase (ISO14)
   ATP + CoA + Fatty acid (Iso-C14:0) <-> AMP + fa1coa,Iso-C14:0 CoA Isotetradecanoyl-CoA + Diphosphate  (cytosol)
   Genes: 500632.7.peg.3715

85. fatty-acid--CoA ligase (ISO15)
   ATP + CoA + Fatty acid (Iso-C15:0) <-> AMP + fa3coa,Iso-C15:0 CoA Isopentadecanoyl-CoA + Diphosphate  (cytosol)
   Genes: 500632.7.peg.3715

86. fatty-acid--CoA ligase (ISO16)
   ATP + CoA + Fatty acid (iso-C16:0) <-> AMP + fa6coa,Iso-C16:0 CoA Isohexadecanoyl-CoA + Diphosphate  (cytosol)
   Genes: 500632.7.peg.3715

87. fatty-acid--CoA ligase (ISO17)
   ATP + CoA + Fatty acid (Iso-C17:0) <-> AMP + fa11coa, Iso-C17:0 CoA Isoheptadecanoyl-CoA + Diphosphate  (cytosol)
   Genes: 500632.7.peg.3715

88. beta-ketoacyl-ACP synthase, EC 2.3.1.-, 2.3.1.179, 2.3.1.180
   Acetyl-ACP + H+ + Malonyl-[acyl-carrier protein] -> acyl carrier protein + Acetoacetyl-ACP + CO2  (cytosol)
   Genes: 500632.7.peg.903 and 500632.7.peg.908

89. 3-oxoacyl-[acyl-carrier-protein] reductase (n-C4:0), EC 1.1.1.100
   Acetoacetyl-ACP + H+ + NADPH <-> (3R)-3-Hydroxyacyl-[acyl-carrier protein] + NADP+  (cytosol)
   Genes: 500632.7.peg.3308 or 500632.7.peg.907

90. 3-hydroxyacyl-[acyl-carrier-protein] dehydratase (n-C4:0), EC 4.2.1.58
   (3R)-3-Hydroxyacyl-[acyl-carrier protein] -> But-2-enoyl-[acyl-carrier protein] + H2O  (cytosol)
   Genes: 500632.7.peg.910

91. 3-hydroxy-palmetoyl-ACP synthesis
   2 H+ + Malonyl-[acyl-carrier protein] + Myristoyl-ACP (n-C14:0ACP) + NADPH -> R-3-hydroxypalmitoyl-[acyl-carrier protein] + acyl carrier protein + CO2 + NADP+  (cytosol)

Subsystem: Fatty acid synthesis